A KEGG organism pathway
Organism: Virgibacillus sp. SK37 (Prokaryotes > Bacteria > Bacilli > Virgibacillus)
The steps and any description are KEGG's general ones. This genome's genes are matched to them by orthology.

[Reaction sequence 1]
1) L-Arginine => Agmatine. L-Arginine <=> Agmatine + CO2 (R00566, EC 4.1.1.19). Catalysed by arginine decarboxylase: X953_12630.
2) Agmatine => Putrescine. Agmatine + H2O <=> Putrescine + Urea (R01157, EC 3.5.3.11). Catalysed by agmatinase: X953_17505.
3) New starting compound: S-Adenosyl-L-methionine => S-Adenosylmethioninamine. S-Adenosyl-L-methionine + H+ <=> S-Adenosylmethioninamine + CO2 (R00178, EC 4.1.1.50). Catalysed by S-adenosylmethionine decarboxylase: X953_08775.
4) S-Adenosylmethioninamine + Putrescine => Spermidine. S-Adenosylmethioninamine + Putrescine <=> 5'-Methylthioadenosine + Spermidine (R01920, EC 2.5.1.16). Catalysed by spermidine synthase: X953_17510, X953_08580.

[Reaction sequence 2]
1) L-Ornithine <=> L-Glutamate 5-semialdehyde. L-Ornithine + 2-Oxoglutarate <=> L-Glutamate 5-semialdehyde + L-Glutamate (R00667, EC 2.6.1.13). Catalysed by ornithine--oxo-acid transaminase: rocD (X953_05365).
2) L-Glutamate 5-semialdehyde <=> (S)-1-Pyrroline-5-carboxylate. L-Glutamate 5-semialdehyde <=> (S)-1-Pyrroline-5-carboxylate + H2O (R03314). Non-enzymatic.
3) (S)-1-Pyrroline-5-carboxylate <=> L-Proline. L-Proline + NAD+ <=> (S)-1-Pyrroline-5-carboxylate + NADH + H+ (R01248, EC 1.5.1.2). Catalysed by pyrroline-5-carboxylate reductase: X953_00115. Alternatively: L-Proline + NADP+ <=> (S)-1-Pyrroline-5-carboxylate + NADPH + H+ (R01251, EC 1.5.1.2). Catalysed by pyrroline-5-carboxylate reductase: X953_00115.
4) L-Proline => (S)-1-Pyrroline-5-carboxylate. L-Proline + Quinone <=> (S)-1-Pyrroline-5-carboxylate + Hydroquinone (R01253, EC 1.5.5.2). Catalysed by proline dehydrogenase: X953_13600.

[Reaction sequence 3]
1) L-Glutamate => L-Glutamyl 5-phosphate. ATP + L-Glutamate <=> ADP + L-Glutamyl 5-phosphate (R00239, EC 2.7.2.11). Catalysed by glutamate 5-kinase: X953_04570.
2) L-Glutamyl 5-phosphate => L-Glutamate 5-semialdehyde. L-Glutamate 5-semialdehyde + Orthophosphate + NADP+ <=> L-Glutamyl 5-phosphate + NADPH + H+ (R03313, EC 1.2.1.41). Catalysed by glutamate-5-semialdehyde dehydrogenase: proA (X953_04575).
3) L-Glutamate 5-semialdehyde <=> (S)-1-Pyrroline-5-carboxylate. L-Glutamate 5-semialdehyde <=> (S)-1-Pyrroline-5-carboxylate + H2O (R03314). Non-enzymatic.
4) (S)-1-Pyrroline-5-carboxylate <=> L-Proline. Reaction R01251 (X953_00115), as in step 3 of reaction sequence 2.

[Further reactions]
N4-Acetylaminobutanal => 4-Acetamidobutanoate. N4-Acetylaminobutanal + NAD+ + H2O <=> 4-Acetamidobutanoate + NADH + H+ (R05050, EC 1.2.1.3). Catalysed by aldehyde dehydrogenase (NAD+): X953_15930, X953_10490, X953_07260, X953_07575.
L-Glutamate 5-semialdehyde => L-Glutamate. L-Glutamate 5-semialdehyde + NADP+ + H2O <=> L-Glutamate + NADPH + H+ (R13148, EC 1.2.1.88). Catalysed by 1-pyrroline-5-carboxylate dehydrogenase: X953_14915, X953_03610.
L-Arginine => L-Ornithine. L-Arginine + H2O <=> L-Ornithine + Urea (R00551, EC 3.5.3.1). Catalysed by arginase: X953_01240.
4-Guanidinobutanamide => 4-Guanidinobutanoate. 4-Guanidinobutanamide + H2O <=> 4-Guanidinobutanoate + Ammonia (R03180, EC 3.5.1.4). Catalysed by amidase: X953_02540.
4-Aminobutyraldehyde => 4-Aminobutanoate. 4-Aminobutyraldehyde + NADP+ + H2O <=> 4-Aminobutanoate + NADPH + H+ (R01986, EC 1.2.1.3). Catalysed by aldehyde dehydrogenase (NAD+): X953_15930, X953_10490, X953_07260, X953_07575.
4-Aminobutyraldehyde => 4-Aminobutanoate. 4-Aminobutyraldehyde + NAD+ + H2O <=> 4-Aminobutanoate + NADH + H+ (R02549, EC 1.2.1.3). Catalysed by aldehyde dehydrogenase (NAD+): X953_15930, X953_10490, X953_07260, X953_07575.
Putrescine => N-Acetylputrescine. Acetyl-CoA + Putrescine <=> CoA + N-Acetylputrescine (R01154, EC 2.3.1.57). Catalysed by diamine N-acetyltransferase: X953_16555, X953_07010.
Creatinine => N-Methylhydantoin. Creatinine + H2O <=> N-Methylhydantoin + Ammonia (R02922, EC 3.5.4.21). Catalysed by cytosine/creatinine deaminase: X953_15810, X953_13160.
L-Glutamate 5-semialdehyde => L-Glutamate. L-Glutamate 5-semialdehyde + NAD+ + H2O <=> L-Glutamate + NADH + H+ (R00245, EC 1.2.1.88). Catalysed by 1-pyrroline-5-carboxylate dehydrogenase: X953_14915, X953_03610.
(S)-1-Pyrroline-5-carboxylate => L-Glutamate. (S)-1-Pyrroline-5-carboxylate + NAD+ + 2 H2O <=> L-Glutamate + NADH + H+ (R00707, EC 1.2.1.88). Catalysed by 1-pyrroline-5-carboxylate dehydrogenase: X953_14915, X953_03610.
L-1-Pyrroline-3-hydroxy-5-carboxylate => Hydroxyproline. Hydroxyproline + NAD+ <=> L-1-Pyrroline-3-hydroxy-5-carboxylate + NADH + H+ (R03291, EC 1.5.1.2). Catalysed by pyrroline-5-carboxylate reductase: X953_00115.
L-1-Pyrroline-3-hydroxy-5-carboxylate => Hydroxyproline. Hydroxyproline + NADP+ <=> L-1-Pyrroline-3-hydroxy-5-carboxylate + NADPH + H+ (R03293, EC 1.5.1.2). Catalysed by pyrroline-5-carboxylate reductase: X953_00115.
L-4-Hydroxyglutamate semialdehyde => L-erythro-4-Hydroxyglutamate. L-erythro-4-Hydroxyglutamate + NADH + H+ <=> L-4-Hydroxyglutamate semialdehyde + NAD+ + H2O (R05051, EC 1.2.1.88). Catalysed by 1-pyrroline-5-carboxylate dehydrogenase: X953_14915, X953_03610.
L-erythro-4-Hydroxyglutamate => (4R)-4-Hydroxy-2-oxoglutarate. L-erythro-4-Hydroxyglutamate + 2-Oxoglutarate <=> (4R)-4-Hydroxy-2-oxoglutarate + L-Glutamate (R05052, EC 2.6.1.1). Catalysed by aspartate aminotransferase: X953_11020.
L-erythro-4-Hydroxyglutamate => (4R)-4-Hydroxy-2-oxoglutarate. D-Aspartate + (4R)-4-Hydroxy-2-oxoglutarate <=> Oxaloacetate + L-erythro-4-Hydroxyglutamate (R05053, EC 2.6.1.21). Catalysed by D-alanine transaminase: X953_04800.
L-1-Pyrroline-3-hydroxy-5-carboxylate => L-erythro-4-Hydroxyglutamate. L-1-Pyrroline-3-hydroxy-5-carboxylate + NAD+ + 2 H2O <=> L-erythro-4-Hydroxyglutamate + NADH + H+ (R04444, EC 1.2.1.88). Catalysed by 1-pyrroline-5-carboxylate dehydrogenase: X953_14915, X953_03610.
L-1-Pyrroline-3-hydroxy-5-carboxylate => L-erythro-4-Hydroxyglutamate. L-1-Pyrroline-3-hydroxy-5-carboxylate + NADP+ + 2 H2O <=> L-erythro-4-Hydroxyglutamate + NADPH + H+ (R04445, EC 1.2.1.88). Catalysed by 1-pyrroline-5-carboxylate dehydrogenase: X953_14915, X953_03610.
L-Proline <=> D-Proline (R01255, EC 5.1.1.4). Catalysed by proline racemase: X953_15945, X953_15950.
Peptide => L-Proline. Peptide + H2O <=> L-Proline + Peptide (R00135, EC 3.4.11.5). Catalysed by proline iminopeptidase: X953_06435, X953_06515, X953_06840.

Name of this pathway: Arginine and proline metabolism - Virgibacillus sp. SK37
KEGG pathway vir00330
Class: Metabolism > Amino acid metabolism

[Modules complete in this genome]
Polyamine biosynthesis, arginine => agmatine => putrescine => spermidine (M00133)
Proline biosynthesis, glutamate => proline (M00015)
Proline degradation, proline => glutamate (M00970)
Proline metabolism (M00972)
